Cysteine and methionine metabolism - Enterobacter cloacae subsp. cloacae ATCC 13047
KEGG pathway enc00270
Organism: Enterobacter cloacae subsp. cloacae ATCC 13047 (Prokaryotes > Bacteria > Enterobacteria > Enterobacter)
Projected from a reference pathway through KEGG orthologs, so not all of it need apply to this organism.
Class: Metabolism > Amino acid metabolism

Methionine salvage pathway (module M00034, complete in this genome)
1) L-Methionine => S-Adenosyl-L-methionine. Orthophosphate + Diphosphate + S-Adenosyl-L-methionine <=> ATP + L-Methionine + H2O (R00177, EC 2.5.1.6). Catalysed by S-adenosylmethionine synthetase: ECL_04271.
2) S-Adenosyl-L-methionine => S-Adenosylmethioninamine. S-Adenosyl-L-methionine + H+ <=> S-Adenosylmethioninamine + CO2 (R00178, EC 4.1.1.50). Catalysed by S-adenosylmethionine decarboxylase: ECL_00925.
3) S-Adenosylmethioninamine => 5'-Methylthioadenosine. S-Adenosylmethioninamine + Putrescine <=> 5'-Methylthioadenosine + Spermidine (R01920, EC 2.5.1.16). Catalysed by spermidine synthase: ECL_00926.
4) 5'-Methylthioadenosine => 5-Methylthio-D-ribose. 5'-Methylthioadenosine + H2O <=> Adenine + 5-Methylthio-D-ribose (R01401, EC 3.2.2.9). Catalysed by adenosylhomocysteine nucleosidase: ECL_00963.
5) 5-Methylthio-D-ribose => S-Methyl-5-thio-D-ribose 1-phosphate. ATP + 5-Methylthio-D-ribose <=> ADP + S-Methyl-5-thio-D-ribose 1-phosphate (R04143, EC 2.7.1.100). Catalysed by 5-methylthioribose kinase: ECL_03091.
  Alternative to steps 4-5: 5'-Methylthioadenosine => S-Methyl-5-thio-D-ribose 1-phosphate. 5'-Methylthioadenosine + Orthophosphate <=> Adenine + S-Methyl-5-thio-D-ribose 1-phosphate (R01402, EC 2.4.2.28). Catalysed by purine-nucleoside/S-methyl-5'-thioadenosine phosphorylase / adenosine deaminase: ECL_03925.
6) S-Methyl-5-thio-D-ribose 1-phosphate <=> S-Methyl-5-thio-D-ribulose 1-phosphate (R04420, EC 5.3.1.23). Catalysed by methylthioribose-1-phosphate isomerase: ECL_03090.
7) S-Methyl-5-thio-D-ribulose 1-phosphate => 2,3-Diketo-5-methylthiopentyl-1-phosphate. S-Methyl-5-thio-D-ribulose 1-phosphate <=> 2,3-Diketo-5-methylthiopentyl-1-phosphate + H2O (R07392, EC 4.2.1.109). Catalysed by methylthioribulose-1-phosphate dehydratase: ECL_03086.
8) 2,3-Diketo-5-methylthiopentyl-1-phosphate => 2-Hydroxy-3-keto-5-methylthiopentenyl-1-phosphate. Reaction R07393. No gene is listed for this step.
9) 2-Hydroxy-3-keto-5-methylthiopentenyl-1-phosphate => 1,2-Dihydroxy-5-(methylthio)pent-1-en-3-one. Reaction R07394. No gene is listed for this step.
  Alternative to steps 8-9: 2,3-Diketo-5-methylthiopentyl-1-phosphate => 1,2-Dihydroxy-5-(methylthio)pent-1-en-3-one. 2,3-Diketo-5-methylthiopentyl-1-phosphate + H2O <=> 1,2-Dihydroxy-5-(methylthio)pent-1-en-3-one + Orthophosphate (R07395, EC 3.1.3.77). Catalysed by enolase-phosphatase E1: ECL_03087.
10) 1,2-Dihydroxy-5-(methylthio)pent-1-en-3-one => 4-Methylthio-2-oxobutanoic acid. 1,2-Dihydroxy-5-(methylthio)pent-1-en-3-one + Oxygen <=> 4-Methylthio-2-oxobutanoic acid + Formate (R07364, EC 1.13.11.54). Catalysed by 1,2-dihydroxy-3-keto-5-methylthiopentene dioxygenase: ECL_03088.
11) 4-Methylthio-2-oxobutanoic acid => L-Methionine. 4-Methylthio-2-oxobutanoic acid + L-Glutamate <=> L-Methionine + 2-Oxoglutarate (R07396, EC 2.6.1.57). Catalysed by aromatic-amino-acid transaminase: ECL_00312.

Methionine biosynthesis, aspartate => homoserine => methionine (module M00017, complete in this genome)
1) L-Aspartate => 4-Phospho-L-aspartate. ATP + L-Aspartate <=> ADP + 4-Phospho-L-aspartate (R00480, EC 2.7.2.4). Catalysed by aspartate kinase: ECL_00276; bifunctional aspartokinase / homoserine dehydrogenase 1: ECL_00814; bifunctional aspartokinase / homoserine dehydrogenase 2: ECL_05038.
2) 4-Phospho-L-aspartate => L-Aspartate 4-semialdehyde. L-Aspartate 4-semialdehyde + Orthophosphate + NADP+ <=> 4-Phospho-L-aspartate + NADPH + H+ (R02291, EC 1.2.1.11). Catalysed by aspartate-semialdehyde dehydrogenase: ECL_02168, ECL_04795.
3) L-Aspartate 4-semialdehyde <=> L-Homoserine. L-Homoserine + NAD+ <=> L-Aspartate 4-semialdehyde + NADH + H+ (R01773, EC 1.1.1.3). Catalysed by bifunctional aspartokinase / homoserine dehydrogenase 1: ECL_00814; bifunctional aspartokinase / homoserine dehydrogenase 2: ECL_05038. Alternatively: L-Homoserine + NADP+ <=> L-Aspartate 4-semialdehyde + NADPH + H+ (R01775, EC 1.1.1.3). Catalysed by bifunctional aspartokinase / homoserine dehydrogenase 1: ECL_00814; bifunctional aspartokinase / homoserine dehydrogenase 2: ECL_05038.
4) L-Homoserine <=> O-Succinyl-L-homoserine. Succinyl-CoA + L-Homoserine <=> CoA + O-Succinyl-L-homoserine (R01777, EC 2.3.1.46). Catalysed by homoserine O-succinyltransferase/O-acetyltransferase: ECL_00265.
5) O-Succinyl-L-homoserine => L-Cystathionine. O-Succinyl-L-homoserine + L-Cysteine <=> L-Cystathionine + Succinate (R03260, EC 2.5.1.48). Catalysed by cystathionine gamma-synthase: ECL_05039.
6) From the product of step 3: L-Homoserine => O-Phospho-L-homoserine. ATP + L-Homoserine <=> ADP + O-Phospho-L-homoserine (R01771, EC 2.7.1.39). Catalysed by homoserine kinase: ECL_00815.
7) O-Phospho-L-homoserine => L-Cystathionine. Reaction R13363. No gene is listed for this step.
8) L-Cystathionine => L-Homocysteine. L-Cystathionine + H2O <=> L-Homocysteine + Ammonia + Pyruvate (R01286, EC 4.4.1.13). Catalysed by cysteine-S-conjugate beta-lyase: ECL_04330; cysteine-S-conjugate beta-lyase: ECL_02299.
9) L-Homocysteine => L-Methionine. 5-Methyltetrahydrofolate + L-Homocysteine <=> Tetrahydrofolate + L-Methionine (R00946, EC 2.1.1.13). Catalysed by 5-methyltetrahydrofolate--homocysteine methyltransferase: ECL_00270. Alternatively: 5-Methyltetrahydropteroyltri-L-glutamate + L-Homocysteine <=> Tetrahydropteroyltri-L-glutamate + L-Methionine (R04405, EC 2.1.1.14). Catalysed by 5-methyltetrahydropteroyltriglutamate--homocysteine methyltransferase: ECL_02095, ECL_04966.

Cysteine biosynthesis, serine => cysteine (module M00021, complete in this genome)
1) L-Serine <=> O-Acetyl-L-serine. L-Serine + Acetyl-CoA <=> O-Acetyl-L-serine + CoA (R00586, EC 2.3.1.30). Catalysed by serine O-acetyltransferase: ECL_00157.
2) O-Acetyl-L-serine + Hydrogen sulfide => L-Cysteine. O-Acetyl-L-serine + Hydrogen sulfide <=> L-Cysteine + Acetate (R00897, EC 2.5.1.47). Catalysed by cysteine synthase: ECL_01206, ECL_03744.

Cysteine biosynthesis, homocysteine + serine => cysteine (module M00338, complete in this genome)
1) L-Serine + L-Homocysteine => L-Cystathionine. L-Serine + L-Homocysteine <=> L-Cystathionine + H2O (R01290, EC 4.2.1.22). Catalysed by cystathionine beta-synthase: ECL_02360.
2) L-Cystathionine <=> L-Cysteine. L-Cystathionine + H2O <=> L-Cysteine + Ammonia + 2-Oxobutanoate (R01001, EC 4.4.1.1). Catalysed by cystathionine gamma-lyase: ECL_02361.

Cysteine biosynthesis, methionine => cysteine (module M00609, partly present)
1) L-Methionine => S-Adenosyl-L-methionine. Reaction R00177 (ECL_04271), as in step 1 of module M00034.
2) S-Adenosyl-L-methionine => S-Adenosyl-L-homocysteine. Reaction R10404. No gene is listed for this step.
3) S-Adenosyl-L-homocysteine => S-Ribosyl-L-homocysteine. S-Adenosyl-L-homocysteine + H2O <=> S-Ribosyl-L-homocysteine + Adenine (R00194, EC 3.2.2.9). Catalysed by adenosylhomocysteine nucleosidase: ECL_00963.
4) S-Ribosyl-L-homocysteine => L-Homocysteine. S-Ribosyl-L-homocysteine <=> (S)-4,5-Dihydroxypentane-2,3-dione + L-Homocysteine (R01291, EC 4.4.1.21). Catalysed by S-ribosylhomocysteine lyase: ECL_04026.
5) L-Homocysteine => L-Cystathionine. Reaction R10305. No gene is listed for this step.
6) L-Cystathionine <=> L-Cysteine. Reaction R01001 (ECL_02361), as in step 2 of module M00338.

Further reactions
  S-Adenosyl-L-methionine => S-Adenosyl-L-homocysteine. S-Adenosyl-L-methionine + DNA cytosine <=> S-Adenosyl-L-homocysteine + 5-Methylcytosine in DNA (R04858, EC 2.1.1.37). Catalysed by DNA (cytosine-5)-methyltransferase 1: ECL_03242.
  1,2-Dihydroxy-5-(methylthio)pent-1-en-3-one => 3-(Methylthio)propanoate. 1,2-Dihydroxy-5-(methylthio)pent-1-en-3-one + Oxygen <=> 3-(Methylthio)propanoate + Formate + CO (R07363, EC 1.13.11.53). Catalysed by 1,2-dihydroxy-3-keto-5-methylthiopentene dioxygenase: ECL_03088.
  L-Homocysteine => L-Methionine. S-Methyl-L-methionine + L-Homocysteine <=> 2 L-Methionine (R11063, EC 2.1.1.10). Catalysed by homocysteine S-methyltransferase: ECL_01102.
  L-Homoserine => O-Acetyl-L-homoserine. Acetyl-CoA + L-Homoserine <=> CoA + O-Acetyl-L-homoserine (R01776, EC 2.3.1.31). Catalysed by homoserine O-succinyltransferase/O-acetyltransferase: ECL_00265.
  O-Acetyl-L-homoserine => L-Homocysteine. O-Acetyl-L-homoserine + Thiosulfate + Thioredoxin + H+ <=> L-Homocysteine + Sulfite + Thioredoxin disulfide + Acetate (R02026). Catalysed by cystathionine gamma-synthase: ECL_05039.
  O-Acetyl-L-homoserine => L-Cystathionine. O-Acetyl-L-homoserine + L-Cysteine <=> L-Cystathionine + Acetate (R03217, EC 2.5.1.48). Catalysed by cystathionine gamma-synthase: ECL_05039.
  O-Succinyl-L-homoserine => 2-Oxobutanoate. O-Succinyl-L-homoserine + H2O <=> 2-Oxobutanoate + Succinate + Ammonia (R00999, EC 2.5.1.48). Catalysed by cystathionine gamma-synthase: ECL_05039.
  2-Oxobutanoate <=> (S)-2-Aminobutanoate. (S)-2-Aminobutanoate + 2-Oxoglutarate <=> 2-Oxobutanoate + L-Glutamate (R10991, EC 2.6.1.42). Catalysed by branched-chain amino acid aminotransferase: ECL_05012.
  (S)-2-Aminobutanoate => gamma-L-Glutamyl-L-2-aminobutyrate. ATP + L-Glutamate + (S)-2-Aminobutanoate <=> ADP + Orthophosphate + gamma-L-Glutamyl-L-2-aminobutyrate (R10993, EC 6.3.2.2). Catalysed by glutamate---cysteine ligase: ECL_04027.
  gamma-L-Glutamyl-L-2-aminobutyrate => Ophthalmate. ATP + gamma-L-Glutamyl-L-2-aminobutyrate + Glycine <=> ADP + Orthophosphate + Ophthalmate (R10994, EC 6.3.2.3). Catalysed by glutathione synthase: ECL_04276.
  O-Succinyl-L-homoserine => L-Homocysteine. O-Succinyl-L-homoserine + Hydrogen sulfide <=> L-Homocysteine + Succinate (R01288, EC 2.5.1.48). Catalysed by cystathionine gamma-synthase: ECL_05039.
  L-Cysteine <=> Pyruvate. L-Cysteine + H2O <=> Hydrogen sulfide + Pyruvate + Ammonia (R00782, EC 4.4.1.1, 4.4.1.13). Catalysed by cystathionine gamma-lyase: ECL_02361; cysteine-S-conjugate beta-lyase: ECL_04330; cysteine-S-conjugate beta-lyase: ECL_02299.
  3-Sulfino-L-alanine => 3-Sulfinylpyruvate. 3-Sulfino-L-alanine + 2-Oxoglutarate <=> 3-Sulfinylpyruvate + L-Glutamate (R02619, EC 2.6.1.1). Catalysed by aspartate aminotransferase: ECL_02725.
  Mercaptopyruvate => Pyruvate. Mercaptopyruvate + Thioredoxin <=> Hydrogen sulfide + Pyruvate + Thioredoxin disulfide (R03105, EC 2.8.1.2). Catalysed by thiosulfate/3-mercaptopyruvate sulfurtransferase: ECL_03869.
  L-Cysteine <=> Mercaptopyruvate. L-Cysteine + 2-Oxoglutarate <=> Mercaptopyruvate + Glutamate (R00896, EC 2.6.1.1). Catalysed by aspartate aminotransferase: ECL_02725.
  L-Cysteate <=> 3-Sulfopyruvate. L-Cysteate + 2-Oxoglutarate <=> 3-Sulfopyruvate + L-Glutamate (R02433, EC 2.6.1.1). Catalysed by aspartate aminotransferase: ECL_02725.
  L-Cysteine <=> D-Cysteine (R00903, EC 5.1.1.10). Catalysed by amino-acid racemase: ECL_04167.
  D-Cysteine => Pyruvate. D-Cysteine + H2O <=> Hydrogen sulfide + Ammonia + Pyruvate (R01874, EC 4.4.1.15). Catalysed by D-cysteine desulfhydrase: dcyD (ECL_01369).
  L-Cystine => Thiocysteine. L-Cystine + H2O <=> Pyruvate + Ammonia + Thiocysteine (R02408, EC 4.4.1.1, 4.4.1.13). Catalysed by cystathionine gamma-lyase: ECL_02361; cysteine-S-conjugate beta-lyase: ECL_04330; cysteine-S-conjugate beta-lyase: ECL_02299.
  L-Serine => Dehydroalanine. L-Serine <=> Dehydroalanine + H2O (R00590, EC 4.3.1.17). Catalysed by L-serine dehydratase: ECL_01490, ECL_04130.
  O-Phospho-L-serine <=> 3-Phosphonooxypyruvate. O-Phospho-L-serine + 2-Oxoglutarate <=> 3-Phosphonooxypyruvate + L-Glutamate (R04173, EC 2.6.1.52). Catalysed by phosphoserine aminotransferase: ECL_02746.
  3-Phosphonooxypyruvate <=> 3-Phospho-D-glycerate. 3-Phospho-D-glycerate + NAD+ <=> 3-Phosphonooxypyruvate + NADH + H+ (R01513, EC 1.1.1.95). Catalysed by D-3-phosphoglycerate dehydrogenase / 2-oxoglutarate reductase: ECL_04239, ECL_04872.
  O-Phospho-L-serine => L-Cysteine. O-Phospho-L-serine + Hydrogen sulfide <=> L-Cysteine + Orthophosphate (R07274, EC 2.5.1.47). Catalysed by cysteine synthase: ECL_01206, ECL_03744.
  O-Acetyl-L-serine => S-Sulfo-L-cysteine. O-Acetyl-L-serine + Thiosulfate <=> S-Sulfo-L-cysteine + Acetate (R03132, EC 2.5.1.144). Catalysed by S-sulfo-L-cysteine synthase (O-acetyl-L-serine-dependent): ECL_03749.
  L-Methionine S-oxide => L-Methionine. L-Methionine + Thioredoxin disulfide + H2O <=> L-Methionine S-oxide + Thioredoxin (R02025, EC 1.8.4.14). Catalysed by L-methionine (R)-S-oxide reductase: ECL_01469.
  (2R)-3-Sulfolactate <=> 3-Sulfopyruvate. (2R)-3-Sulfolactate + NAD+ <=> 3-Sulfopyruvate + NADH + H+ (R07136, EC 1.1.1.37). Catalysed by malate dehydrogenase: ECL_04617.

Modules complete in this genome
  Cysteine biosynthesis, serine => cysteine (M00021)
  Methionine salvage pathway (M00034)
  Cysteine biosynthesis, homocysteine + serine => cysteine (M00338)
  Methionine biosynthesis, aspartate => homoserine => methionine (M00017)
